Reactions with no subsystem in Homo sapiens (part 13 of 33)
Subsystem of MCF7_ecModel_deletions_AcCoA (SysBioChalmers/EnzymeConstrained_humanModels), a genome-scale metabolic model of Homo sapiens. It holds 8118 reactions and 1753 genes.

reaction | equation | compartment | EC | gene rule | PMID
(No7) | 1.87688e-05 prot_P55084 [extracellular] + pmet_HMR_3426 [mitochondria] => 9 acetyl-CoA [mitochondria] + 5 FADH2 [mitochondria] + 8 H+ [mitochondria] + 8 NADH [mitochondria] | several | - | HADHB | -
(No7) | 1.87688e-05 prot_P55084 [extracellular] + pmet_HMR_9719 [mitochondria] => 9 acetyl-CoA [mitochondria] + 4 FADH2 [mitochondria] + 8 H+ [mitochondria] + 8 NADH [mitochondria] | several | - | HADHB | -
(No7) | 1.87688e-05 prot_P55084 [extracellular] + pmet_HMR_3427 [mitochondria] => 10 acetyl-CoA [mitochondria] + 5 FADH2 [mitochondria] + 9 H+ [mitochondria] + 9 NADH [mitochondria] | several | - | HADHB | -
(No7) | 1.87688e-05 prot_P55084 [extracellular] + pmet_HMR_3428 [mitochondria] => 10 acetyl-CoA [mitochondria] + 4 FADH2 [mitochondria] + 9 H+ [mitochondria] + 9 NADH [mitochondria] | several | - | HADHB | -
(No7) | 1.87688e-05 prot_P55084 [extracellular] + pmet_HMR_3429 [mitochondria] => 11 acetyl-CoA [mitochondria] + 5 FADH2 [mitochondria] + 10 H+ [mitochondria] + 10 NADH [mitochondria] | several | - | HADHB | -
(No7) | 1.87688e-05 prot_P55084 [extracellular] + pmet_HMR_3430 [mitochondria] => 11 acetyl-CoA [mitochondria] + 4 FADH2 [mitochondria] + 10 H+ [mitochondria] + 10 NADH [mitochondria] | several | - | HADHB | -
(No7) | 1.87688e-05 prot_P55084 [extracellular] + pmet_HMR_3431 [mitochondria] => 10 acetyl-CoA [mitochondria] + 6 FADH2 [mitochondria] + 9 H+ [mitochondria] + 9 NADH [mitochondria] | several | - | HADHB | -
(No7) | 1.87688e-05 prot_P55084 [extracellular] + pmet_HMR_3432 [mitochondria] => 11 acetyl-CoA [mitochondria] + 7 FADH2 [mitochondria] + 10 H+ [mitochondria] + 10 NADH [mitochondria] | several | - | HADHB | -
(No7) | 1.87688e-05 prot_P55084 [extracellular] + pmet_HMR_3433 [mitochondria] => 11 acetyl-CoA [mitochondria] + 6 FADH2 [mitochondria] + 10 H+ [mitochondria] + 10 NADH [mitochondria] | several | - | HADHB | -
(No2) | 1.87688e-05 prot_P55084 [extracellular] + pmet_HMR_3173 [mitochondria] => acetyl-CoA [mitochondria] + nonadecanoyl-CoA [mitochondria] | several | - | HADHB | -
(No2) | 1.87688e-05 prot_P55084 [extracellular] + pmet_HMR_3177 [mitochondria] => acetyl-CoA [mitochondria] + heptadecanoyl-CoA [mitochondria] | several | - | HADHB | -
(No2) | 1.87688e-05 prot_P55084 [extracellular] + pmet_HMR_3181 [mitochondria] => acetyl-CoA [mitochondria] + pentadecanoyl-CoA [mitochondria] | several | - | HADHB | -
(No2) | 1.87688e-05 prot_P55084 [extracellular] + pmet_HMR_3185 [mitochondria] => acetyl-CoA [mitochondria] + tridecanoyl-CoA [mitochondria] | several | - | HADHB | -
(No2) | 1.87688e-05 prot_P55084 [extracellular] + pmet_HMR_3189 [mitochondria] => acetyl-CoA [mitochondria] + undecanoyl-CoA [mitochondria] | several | - | HADHB | -
(No2) | 1.87688e-05 prot_P55084 [extracellular] + pmet_HMR_3193 [mitochondria] => acetyl-CoA [mitochondria] + nonanoyl-CoA [mitochondria] | several | - | HADHB | -
(No2) | 1.87688e-05 prot_P55084 [extracellular] + pmet_HMR_3197 [mitochondria] => acetyl-CoA [mitochondria] + heptanoyl-CoA [mitochondria] | several | - | HADHB | -
(No2) | 1.87688e-05 prot_P55084 [extracellular] + pmet_HMR_3201 [mitochondria] => acetyl-CoA [mitochondria] + pentanoyl-CoA [mitochondria] | several | - | HADHB | -
(No2) | 1.87688e-05 prot_P55084 [extracellular] + pmet_HMR_3205 [mitochondria] => acetyl-CoA [mitochondria] + propanoyl-CoA [mitochondria] | several | - | HADHB | -
(No2) | 1.87688e-05 prot_P55084 [extracellular] + pmet_HMR_3243 [mitochondria] => acetyl-CoA [mitochondria] + cis-vaccenoyl-CoA [mitochondria] | several | - | HADHB | -
(No2) | 1.87688e-05 prot_P55084 [extracellular] + pmet_HMR_3247 [mitochondria] => acetyl-CoA [mitochondria] + palmitoleoyl-CoA [mitochondria] | several | - | HADHB | -
(No2) | 1.87688e-05 prot_P55084 [extracellular] + pmet_HMR_3256 [mitochondria] => (7Z)-tetradecenoyl-CoA [mitochondria] + acetyl-CoA [mitochondria] | several | - | HADHB | -
(No2) | 1.87688e-05 prot_P55084 [extracellular] + pmet_HMR_3264 [mitochondria] => (5Z)-dodecenoyl-CoA [mitochondria] + acetyl-CoA [mitochondria] | several | - | HADHB | -
(No2) | 1.87688e-05 prot_P55084 [extracellular] + pmet_HMR_3221 [mitochondria] => (11Z)-eicosenoyl-CoA [mitochondria] + acetyl-CoA [mitochondria] | several | - | HADHB | -
(No2) | 1.87688e-05 prot_P55084 [extracellular] + pmet_HMR_3225 [mitochondria] => acetyl-CoA [mitochondria] + oleoyl-CoA [mitochondria] | several | - | HADHB | -
draw_prot_P55263 | 40.5449 prot_pool => prot_P55263 | extracellular | - | ADK | -
(No1) | pmet_HMR_4012 [cytosol] + 0.000555556 prot_P55263 [extracellular] => ADP [cytosol] + AMP [cytosol] | several | - | ADK | -
draw_prot_P55786 | 103.275 prot_pool => prot_P55786 | extracellular | - | NPEPPS | -
(No2) | pmet_HMR_4328 [cytosol] + 1.97006e-06 prot_P55786 [extracellular] => cysteine [cytosol] + glycine [cytosol] | several | - | NPEPPS | -
(No2) | 1.97006e-06 prot_P55786 + pmet_HMR_4329 => cysteine + glycine | extracellular | - | NPEPPS | -
draw_prot_P55809 | 56.1571 prot_pool => prot_P55809 | extracellular | - | OXCT1 | -
draw_prot_P56134 | 10.9177 prot_pool => prot_P56134 | extracellular | - | ATP5MF | -
(No144) | pmet_HMR_6916 [mitochondria] + 1.16713e-06 prot_P56134 [extracellular] => ATP [mitochondria] + 4 H+ [mitochondria] + H2O [mitochondria] | several | - | ATP5MF | -
draw_prot_P56181 | 11.9404 prot_pool => prot_P56181 | extracellular | - | NDUFV3 | -
(No23) | pmet_HMR_6921 [mitochondria] + 2.37417e-07 prot_P56181 [extracellular] => 4 H+ [cytosol] + NAD+ [mitochondria] + ubiquinol [mitochondria] | several | - | NDUFV3 | -
draw_prot_P56192 | 101.115 prot_pool => prot_P56192 | extracellular | - | MARS1 | -
(No1) | pmet_HMR_5143 [cytosol] + 0.00841751 prot_P56192 [extracellular] => AMP [cytosol] + L-methionyl-tRNA(met) [cytosol] + PPi [cytosol] | several | - | MARS1 | -
draw_prot_P56282 | 59.5365 prot_pool => prot_P56282 | extracellular | - | POLE2 | -
(No7) | pmet_HMR_7160 [cytosol] + 0.00677507 prot_P56282 [extracellular] => DNA [cytosol] + PPi [cytosol] | several | - | POLE2 | -
draw_prot_P56381 | 5.77967 prot_pool => prot_P56381 | extracellular | - | ATP5F1E | -
(No64) | pmet_HMR_6916 [mitochondria] + 1.16713e-06 prot_P56381 [extracellular] => ATP [mitochondria] + 4 H+ [mitochondria] + H2O [mitochondria] | several | - | ATP5F1E | -
draw_prot_P56385 | 7.93313 prot_pool => prot_P56385 | extracellular | - | ATP5ME | -
(No118) | pmet_HMR_6916 [mitochondria] + 1.16713e-06 prot_P56385 [extracellular] => ATP [mitochondria] + 4 H+ [mitochondria] + H2O [mitochondria] | several | - | ATP5ME | -
draw_prot_P56556 | 17.8706 prot_pool => prot_P56556 | extracellular | - | NDUFA6 | -
(No33) | pmet_HMR_6921 [mitochondria] + 2.37417e-07 prot_P56556 [extracellular] => 4 H+ [cytosol] + NAD+ [mitochondria] + ubiquinol [mitochondria] | several | - | NDUFA6 | -
draw_prot_P56937 | 38.2058 prot_pool => prot_P56937 | extracellular | - | HSD17B7 | -
(No3) | pmet_HMR_7968 [endoplasmic reticulum] + 4.78927e-05 prot_P56937 [extracellular] => estradiol-17beta [endoplasmic reticulum] + NAD+ [endoplasmic reticulum] | several | - | HSD17B7 | -
(No3) | 4.78927e-05 prot_P56937 [extracellular] + pmet_HMR_2041 [endoplasmic reticulum] => estradiol-17beta [endoplasmic reticulum] + NADP+ [endoplasmic reticulum] | several | - | HSD17B7 | -
(No3) | 0.000380518 prot_P56937 [extracellular] + pmet_HMR_1974 [endoplasmic reticulum] => NADP+ [endoplasmic reticulum] + testosterone [endoplasmic reticulum] | several | - | HSD17B7 | -
draw_prot_P57078 | 91.6102 prot_pool => prot_P57078 | extracellular | - | RIPK4 | -
(No259) | pmet_HMR_9577 [cytosol] + 1.73611 prot_P57078 [extracellular] => ADP [cytosol] + phosphoprotein [cytosol] | several | - | RIPK4 | -
draw_prot_P57740 | 106.373 prot_pool => prot_P57740 | extracellular | - | NUP107 | -
(No9) | pmet_HMR_7796 [cytosol] + 7.01459e-10 prot_P57740 [extracellular] => UTP [nucleus] | several | - | NUP107 | -
(reversible) (No9) | 7.01459e-10 prot_P57740 [extracellular] + pmet_HMR_7796_REV [nucleus] => UTP [cytosol] | several | - | NUP107 | -
draw_prot_P60174 | 30.7906 prot_pool => prot_P60174 | extracellular | - | TPI1 | -
draw_prot_P60484 | 47.1657 prot_pool => prot_P60484 | extracellular | - | PTEN | -
draw_prot_P60510 | 35.0796 prot_pool => prot_P60510 | extracellular | - | PPP4C | -
(No41) | pmet_HMR_9578 [cytosol] + 1.63399e-06 prot_P60510 [extracellular] => [protein] [cytosol] + Pi [cytosol] | several | - | PPP4C | -
draw_prot_P60891 | 34.834 prot_pool => prot_P60891 | extracellular | - | PRPS1 | -
(No2) | pmet_HMR_4052 [cytosol] + 0.000420875 prot_P60891 [extracellular] => AMP [cytosol] + PRPP [cytosol] | several | - | PRPS1 | -
draw_prot_P61009 | 20.3131 prot_pool => prot_P61009 | extracellular | - | SPCS3 | -
(No3) | pmet_HMR_6978 [cytosol] + 7.01459e-10 prot_P61009 [extracellular] => 2 H+ [cytosol] + N6,N6,N6-trimethyl-L-lysine [cytosol] | several | - | SPCS3 | -
draw_prot_P61218 | 14.478 prot_pool => prot_P61218 | extracellular | - | POLR2F | -
(No12) | pmet_HMR_7161 [cytosol] + 9.27644e-07 prot_P61218 [extracellular] => PPi [cytosol] + RNA [cytosol] | several | - | POLR2F | -
draw_prot_P61421 | 40.3286 prot_pool => prot_P61421 | extracellular | - | ATP6V0D1 | -
(No102) | pmet_HMR_6916 [mitochondria] + 1.16713e-06 prot_P61421 [extracellular] => ATP [mitochondria] + 4 H+ [mitochondria] + H2O [mitochondria] | several | - | ATP6V0D1 | -
draw_prot_P61457 | 11.9995 prot_pool => prot_P61457 | extracellular | - | PCBD1 | -
(No2) | pmet_HMR_4539 [cytosol] + 1.15741e-05 prot_P61457 [extracellular] => H2O [cytosol] + O2-4a-cyclic-tetrahydrobiopterin [cytosol] | several | - | PCBD1 | -
(No2) | 1.15741e-05 prot_P61457 [extracellular] + pmet_HMR_4540 [nucleus] => H2O [nucleus] + O2-4a-cyclic-tetrahydrobiopterin [nucleus] | several | - | PCBD1 | -
(No2) | 1.15741e-05 prot_P61457 [extracellular] + pmet_HMR_4541 [cytosol] => quinonoid dihydrobiopterin [cytosol] | several | - | PCBD1 | -
(No2) | 1.15741e-05 prot_P61457 [extracellular] + pmet_HMR_4542 [nucleus] => quinonoid dihydrobiopterin [nucleus] | several | - | PCBD1 | -
(No2) | 1.15741e-05 prot_P61457 [extracellular] + pmet_HMR_4543 [cytosol] => H2O [cytosol] + quinonoid dihydrobiopterin [cytosol] | several | - | PCBD1 | -
(No2) | 1.15741e-05 prot_P61457 [extracellular] + pmet_HMR_4544 [nucleus] => H2O [nucleus] + quinonoid dihydrobiopterin [nucleus] | several | - | PCBD1 | -
(No2) | 1.15741e-05 prot_P61457 [extracellular] + pmet_HMR_8538 [cytosol] => dihydrobiopterin [cytosol] + H2O [cytosol] | several | - | PCBD1 | -
(reversible) (No2) | 1.15741e-05 prot_P61457 [extracellular] + pmet_HMR_4539_REV [cytosol] => 4alpha-hydroxytetrahydrobiopterin [cytosol] | several | - | PCBD1 | -
(reversible) (No2) | 1.15741e-05 prot_P61457 [extracellular] + pmet_HMR_4540_REV [nucleus] => 4alpha-hydroxytetrahydrobiopterin [nucleus] | several | - | PCBD1 | -
(reversible) (No2) | 1.15741e-05 prot_P61457 [extracellular] + pmet_HMR_4541_REV [cytosol] => O2-4a-cyclic-tetrahydrobiopterin [cytosol] | several | - | PCBD1 | -
(reversible) (No2) | 1.15741e-05 prot_P61457 [extracellular] + pmet_HMR_4542_REV [nucleus] => O2-4a-cyclic-tetrahydrobiopterin [nucleus] | several | - | PCBD1 | -
(reversible) (No2) | 1.15741e-05 prot_P61457 [extracellular] + pmet_HMR_4543_REV [cytosol] => 4alpha-hydroxytetrahydrobiopterin [cytosol] | several | - | PCBD1 | -
(reversible) (No2) | 1.15741e-05 prot_P61457 [extracellular] + pmet_HMR_4544_REV [nucleus] => 4alpha-hydroxytetrahydrobiopterin [nucleus] | several | - | PCBD1 | -
draw_prot_P62136 | 37.5117 prot_pool => prot_P62136 | extracellular | - | PPP1CA | -
(No51) | pmet_HMR_9578 [cytosol] + 1.63399e-06 prot_P62136 [extracellular] => [protein] [cytosol] + Pi [cytosol] | several | - | PPP1CA | -
(No3) | 1.63399e-06 prot_P62136 [extracellular] + pmet_HMR_0032 [cytosol] => 0.19 1,2-diacylglycerol-LD-TAG pool [cytosol] + 0.0014 1-acyl-PE pool [cytosol] + 0.0024 1-radyl-2-acyl-sn-glycero-3-phosphocholine [cytosol] + 0.0006 2-lysolecithin pool [cytosol] + 0.005 cholesterol [cytosol] + 0.34 cholesterol-ester pool [cytosol] + 0.005 fatty acid-LD-TG1 pool [cytosol] + 0.0008 O-1-alk-1-enyl-2-acyl-sn-glycero-3-phosphoethanolamine [cytosol] + 0.0092 PC-LD pool [cytosol] + 0.0034 PE-LD pool [cytosol] + 0.0016 PI pool [cytosol] + 0.0002 PS-LD pool [cytosol] + 0.0004 SM pool [cytosol] + 0.44 TAG-LD pool [cytosol] | several | - | PPP1CA | -
draw_prot_P62140 | 37.1865 prot_pool => prot_P62140 | extracellular | - | PPP1CB | -
(No59) | pmet_HMR_9578 [cytosol] + 1.63399e-06 prot_P62140 [extracellular] => [protein] [cytosol] + Pi [cytosol] | several | - | PPP1CB | -
(No5) | 1.63399e-06 prot_P62140 [extracellular] + pmet_HMR_0032 [cytosol] => 0.19 1,2-diacylglycerol-LD-TAG pool [cytosol] + 0.0014 1-acyl-PE pool [cytosol] + 0.0024 1-radyl-2-acyl-sn-glycero-3-phosphocholine [cytosol] + 0.0006 2-lysolecithin pool [cytosol] + 0.005 cholesterol [cytosol] + 0.34 cholesterol-ester pool [cytosol] + 0.005 fatty acid-LD-TG1 pool [cytosol] + 0.0008 O-1-alk-1-enyl-2-acyl-sn-glycero-3-phosphoethanolamine [cytosol] + 0.0092 PC-LD pool [cytosol] + 0.0034 PE-LD pool [cytosol] + 0.0016 PI pool [cytosol] + 0.0002 PS-LD pool [cytosol] + 0.0004 SM pool [cytosol] + 0.44 TAG-LD pool [cytosol] | several | - | PPP1CB | -
draw_prot_P62487 | 19.2941 prot_pool => prot_P62487 | extracellular | - | POLR2G | -
(No29) | pmet_HMR_7161 [cytosol] + 9.27644e-07 prot_P62487 [extracellular] => PPi [cytosol] + RNA [cytosol] | several | - | POLR2G | -
draw_prot_P62714 | 35.5747 prot_pool => prot_P62714 | extracellular | - | PPP2CB | -
(No13) | pmet_HMR_9578 [cytosol] + 1.63399e-06 prot_P62714 [extracellular] => [protein] [cytosol] + Pi [cytosol] | several | - | PPP2CB | -
draw_prot_P62875 | 7.64504 prot_pool => prot_P62875 | extracellular | - | POLR2L | -
(No32) | pmet_HMR_7161 [cytosol] + 9.27644e-07 prot_P62875 [extracellular] => PPi [cytosol] + RNA [cytosol] | several | - | POLR2L | -
draw_prot_P63098 | 19.2997 prot_pool => prot_P63098 | extracellular | - | PPP3R1 | -
(No60) | pmet_HMR_9578 [cytosol] + 2.86074e-07 prot_P63098 [extracellular] => [protein] [cytosol] + Pi [cytosol] | several | - | PPP3R1 | -
draw_prot_P63151 | 51.6915 prot_pool => prot_P63151 | extracellular | - | PPP2R2A | -
(No61) | pmet_HMR_9578 [cytosol] + 2.86074e-07 prot_P63151 [extracellular] => [protein] [cytosol] + Pi [cytosol] | several | - | PPP2R2A | -
draw_prot_P67775 | 35.5938 prot_pool => prot_P67775 | extracellular | - | PPP2CA | -
(No21) | pmet_HMR_9578 [cytosol] + 1.63399e-06 prot_P67775 [extracellular] => [protein] [cytosol] + Pi [cytosol] | several | - | PPP2CA | -
draw_prot_P67812 | 20.6251 prot_pool => prot_P67812 | extracellular | - | SEC11A | -
(No4) | pmet_HMR_6978 [cytosol] + 6.6454e-07 prot_P67812 [extracellular] => 2 H+ [cytosol] + N6,N6,N6-trimethyl-L-lysine [cytosol] | several | - | SEC11A | -
draw_prot_P67870 | 24.9422 prot_pool => prot_P67870 | extracellular | - | CSNK2B | -
(No281) | pmet_HMR_9577 [cytosol] + 2.13675e-06 prot_P67870 [extracellular] => ADP [cytosol] + phosphoprotein [cytosol] | several | - | CSNK2B | -
draw_prot_P68104 | 50.1403 prot_pool => prot_P68104 | extracellular | - | EEF1A1 | -
(No8) | pmet_HMR_4136 + 0.00015873 prot_P68104 => GDP + Pi | extracellular | - | EEF1A1 | -
draw_prot_P68400 | 45.1432 prot_pool => prot_P68400 | extracellular | - | CSNK2A1 | -
(No67) | pmet_HMR_9577 [cytosol] + 1.73611 prot_P68400 [extracellular] => ADP [cytosol] + phosphoprotein [cytosol] | several | - | CSNK2A1 | -
draw_prot_P68402 | 25.569 prot_pool => prot_P68402 | extracellular | - | PAFAH1B2 | -
(No4) | pmet_HMR_7611 [cytosol] + 7.50751e-06 prot_P68402 [extracellular] => 1-organyl-2-lyso-sn-glycero-3-phosphocholine [cytosol] + acetate [cytosol] | several | - | PAFAH1B2 | -
draw_prot_P78330 | 25.0074 prot_pool => prot_P78330 | extracellular | - | PSPH | -
(No2) | pmet_HMR_3843 [cytosol] + 3.45495e-07 prot_P78330 [extracellular] => Pi [cytosol] + serine [cytosol] | several | - | PSPH | -
draw_prot_P78362 | 77.526 prot_pool => prot_P78362 | extracellular | - | SRPK2 | -
(No149) | pmet_HMR_9577 [cytosol] + 1.73611 prot_P78362 [extracellular] => ADP [cytosol] + phosphoprotein [cytosol] | several | - | SRPK2 | -
draw_prot_P78368 | 47.4567 prot_pool => prot_P78368 | extracellular | - | CSNK1G2 | -
(No143) | pmet_HMR_9577 [cytosol] + 1.73611 prot_P78368 [extracellular] => ADP [cytosol] + phosphoprotein [cytosol] | several | - | CSNK1G2 | -
draw_prot_P78527 | 469.085 prot_pool => prot_P78527 | extracellular | - | PRKDC | -
(No287) | pmet_HMR_9577 [cytosol] + 1.73611 prot_P78527 [extracellular] => ADP [cytosol] + phosphoprotein [cytosol] | several | - | PRKDC | -
draw_prot_P80192 | 121.894 prot_pool => prot_P80192 | extracellular | - | MAP3K9 | -
(No4) | pmet_HMR_9577 [cytosol] + 0.00106838 prot_P80192 [extracellular] => ADP [cytosol] + phosphoprotein [cytosol] | several | - | MAP3K9 | -
draw_prot_P80404 | 56.4385 prot_pool => prot_P80404 | extracellular | - | ABAT | -
draw_prot_P83881 | 12.4406 prot_pool => prot_P83881 | extracellular | - | RPL36A | -
(No3) | pmet_HMR_4416 + 2.77778e-11 prot_P83881 => galactose + glycerol | extracellular | - | RPL36A | -
draw_prot_P83916 | 21.4174 prot_pool => prot_P83916 | extracellular | - | CBX1 | -
(No4) | pmet_HMR_0030 [cytosol] + 6.61376e-11 prot_P83916 [extracellular] => activation-ppara [nucleus] | several | - | CBX1 | -
draw_prot_P98194 | 100.576 prot_pool => prot_P98194 | extracellular | - | ATP2C1 | -
(No3) | pmet_HMR_6916 [mitochondria] + 1.86428e-06 prot_P98194 [extracellular] => ATP [mitochondria] + 4 H+ [mitochondria] + H2O [mitochondria] | several | - | ATP2C1 | -
draw_prot_P98196 | 129.754 prot_pool => prot_P98196 | extracellular | - | ATP11A | -
(No15) | pmet_HMR_6916 [mitochondria] + 2.17865e-06 prot_P98196 [extracellular] => ATP [mitochondria] + 4 H+ [mitochondria] + H2O [mitochondria] | several | - | ATP11A | -
draw_prot_P98198 | 137.439 prot_pool => prot_P98198 | extracellular | - | ATP8B2 | -
(No89) | pmet_HMR_6916 [mitochondria] + 2.17865e-06 prot_P98198 [extracellular] => ATP [mitochondria] + 4 H+ [mitochondria] + H2O [mitochondria] | several | - | ATP8B2 | -
draw_prot_Q00526 | 35.0454 prot_pool => prot_Q00526 | extracellular | - | CDK3 | -
(No286) | pmet_HMR_9577 [cytosol] + 0.000992063 prot_Q00526 [extracellular] => ADP [cytosol] + phosphoprotein [cytosol] | several | - | CDK3 | -
draw_prot_Q00534 | 36.938 prot_pool => prot_Q00534 | extracellular | - | CDK6 | -
(No83) | pmet_HMR_9577 [cytosol] + 0.000992063 prot_Q00534 [extracellular] => ADP [cytosol] + phosphoprotein [cytosol] | several | - | CDK6 | -
draw_prot_Q00535 | 33.3041 prot_pool => prot_Q00535 | extracellular | - | CDK5 | -
(No216) | pmet_HMR_9577 [cytosol] + 1.73611 prot_Q00535 [extracellular] => ADP [cytosol] + phosphoprotein [cytosol] | several | - | CDK5 | -
draw_prot_Q00536 | 55.7152 prot_pool => prot_Q00536 | extracellular | - | CDK16 | -
(No70) | pmet_HMR_9577 [cytosol] + 0.000992063 prot_Q00536 [extracellular] => ADP [cytosol] + phosphoprotein [cytosol] | several | - | CDK16 | -
draw_prot_Q00537 | 59.5817 prot_pool => prot_Q00537 | extracellular | - | CDK17 | -
(No22) | pmet_HMR_9577 [cytosol] + 0.000992063 prot_Q00537 [extracellular] => ADP [cytosol] + phosphoprotein [cytosol] | several | - | CDK17 | -
draw_prot_Q00796 | 38.3242 prot_pool => prot_Q00796 | extracellular | - | SORD | -
draw_prot_Q00973 | 58.882 prot_pool => prot_Q00973 | extracellular | - | B4GALNT1 | -
draw_prot_Q01415 | 50.3779 prot_pool => prot_Q01415 | extracellular | - | GALK2 | -
(No2) | pmet_HMR_4130 [cytosol] + 0.000111111 prot_Q01415 [extracellular] => ADP [cytosol] + alpha-D-galactose-1-phosphate [cytosol] | several | - | GALK2 | -
(No2) | 0.000111111 prot_Q01415 [extracellular] + pmet_HMR_4414 [cytosol] => ADP [cytosol] + galactose-1-phosphate [cytosol] | several | - | GALK2 | -
draw_prot_Q01433 | 100.687 prot_pool => prot_Q01433 | extracellular | - | AMPD2 | -
draw_prot_Q01469 | 15.1642 prot_pool => prot_Q01469 | extracellular | - | FABP5 | -
(No5) | pmet_HMR_0155 [extracellular] + 6.34196e-06 prot_Q01469 [extracellular] => butyrate [cytosol] | several | - | FABP5 | -
(No5) | 4.62963e-05 prot_Q01469 [extracellular] + pmet_HMR_0187 [extracellular] => lauric acid [cytosol] | several | - | FABP5 | -
(No5) | 4.62963e-05 prot_Q01469 [extracellular] + pmet_HMR_0191 [extracellular] => tridecylic acid [cytosol] | several | - | FABP5 | -
(No5) | 4.62963e-05 prot_Q01469 [extracellular] + pmet_HMR_0195 [extracellular] => myristic acid [cytosol] | several | - | FABP5 | -
(No5) | 4.62963e-05 prot_Q01469 [extracellular] + pmet_HMR_0199 [extracellular] => (9E)-tetradecenoic acid [cytosol] | several | - | FABP5 | -
(No5) | 4.62963e-05 prot_Q01469 [extracellular] + pmet_HMR_0203 [extracellular] => (7Z)-tetradecenoic acid [cytosol] | several | - | FABP5 | -
(No5) | 4.62963e-05 prot_Q01469 [extracellular] + pmet_HMR_0208 [extracellular] => physeteric acid [cytosol] | several | - | FABP5 | -
(No5) | 4.62963e-05 prot_Q01469 [extracellular] + pmet_HMR_0212 [extracellular] => pentadecylic acid [cytosol] | several | - | FABP5 | -
(No5) | 0.0106838 prot_Q01469 [extracellular] + pmet_HMR_0216 [extracellular] => palmitate [cytosol] | several | - | FABP5 | -
(No5) | 4.62963e-05 prot_Q01469 [extracellular] + pmet_HMR_0225 [extracellular] => palmitolate [cytosol] | several | - | FABP5 | -
(No5) | 4.62963e-05 prot_Q01469 [extracellular] + pmet_HMR_0232 [extracellular] => 7-palmitoleic acid [cytosol] | several | - | FABP5 | -
(No5) | 4.62963e-05 prot_Q01469 [extracellular] + pmet_HMR_0236 [extracellular] => margaric acid [cytosol] | several | - | FABP5 | -
(No5) | 4.62963e-05 prot_Q01469 [extracellular] + pmet_HMR_0240 [extracellular] => (10Z)-heptadecenoic acid [cytosol] | several | - | FABP5 | -
(No5) | 4.62963e-05 prot_Q01469 [extracellular] + pmet_HMR_0244 [extracellular] => 9-heptadecylenic acid [cytosol] | several | - | FABP5 | -
(No5) | 0.00448029 prot_Q01469 [extracellular] + pmet_HMR_0248 [extracellular] => stearate [cytosol] | several | - | FABP5 | -
(No5) | 4.62963e-05 prot_Q01469 [extracellular] + pmet_HMR_0254 [extracellular] => (13Z)-octadecenoic acid [cytosol] | several | - | FABP5 | -
(No5) | 4.62963e-05 prot_Q01469 [extracellular] + pmet_HMR_0258 [extracellular] => cis-vaccenic acid [cytosol] | several | - | FABP5 | -
(No5) | 4.62963e-05 prot_Q01469 [extracellular] + pmet_HMR_0262 [extracellular] => oleate [cytosol] | several | - | FABP5 | -
(No5) | 4.62963e-05 prot_Q01469 [extracellular] + pmet_HMR_0266 [extracellular] => elaidate [cytosol] | several | - | FABP5 | -
(No5) | 4.62963e-05 prot_Q01469 [extracellular] + pmet_HMR_0270 [extracellular] => (7Z)-octadecenoic acid [cytosol] | several | - | FABP5 | -
(No5) | 4.62963e-05 prot_Q01469 [extracellular] + pmet_HMR_0274 [extracellular] => (6Z,9Z)-octadecadienoic acid [cytosol] | several | - | FABP5 | -
(No5) | 4.62963e-05 prot_Q01469 [extracellular] + pmet_HMR_0278 [extracellular] => nonadecylic acid [cytosol] | several | - | FABP5 | -
(No5) | 4.62963e-05 prot_Q01469 [extracellular] + pmet_HMR_0282 [extracellular] => eicosanoate [cytosol] | several | - | FABP5 | -
(No5) | 4.62963e-05 prot_Q01469 [extracellular] + pmet_HMR_0288 [extracellular] => (13Z)-eicosenoic acid [cytosol] | several | - | FABP5 | -
(No5) | 4.62963e-05 prot_Q01469 [extracellular] + pmet_HMR_0292 [extracellular] => cis-gondoic acid [cytosol] | several | - | FABP5 | -
(No5) | 4.62963e-05 prot_Q01469 [extracellular] + pmet_HMR_0296 [extracellular] => 9-eicosenoic acid [cytosol] | several | - | FABP5 | -
(No5) | 4.62963e-05 prot_Q01469 [extracellular] + pmet_HMR_0300 [extracellular] => 8,11-eicosadienoic acid [cytosol] | several | - | FABP5 | -
(No5) | 4.62963e-05 prot_Q01469 [extracellular] + pmet_HMR_0304 [extracellular] => mead acid [cytosol] | several | - | FABP5 | -
(No5) | 4.62963e-05 prot_Q01469 [extracellular] + pmet_HMR_0308 [extracellular] => henicosanoic acid [cytosol] | several | - | FABP5 | -
(No5) | 4.62963e-05 prot_Q01469 [extracellular] + pmet_HMR_0312 [extracellular] => behenic acid [cytosol] | several | - | FABP5 | -
(No5) | 4.62963e-05 prot_Q01469 [extracellular] + pmet_HMR_0318 [extracellular] => cis-erucic acid [cytosol] | several | - | FABP5 | -
(No5) | 4.62963e-05 prot_Q01469 [extracellular] + pmet_HMR_0322 [extracellular] => cis-cetoleic acid [cytosol] | several | - | FABP5 | -
(No5) | 4.62963e-05 prot_Q01469 [extracellular] + pmet_HMR_0326 [extracellular] => tricosanoic acid [cytosol] | several | - | FABP5 | -
(No5) | 4.62963e-05 prot_Q01469 [extracellular] + pmet_HMR_0330 [extracellular] => lignocerate [cytosol] | several | - | FABP5 | -
(No5) | 4.62963e-05 prot_Q01469 [extracellular] + pmet_HMR_0336 [extracellular] => nervonic acid [cytosol] | several | - | FABP5 | -
(No5) | 4.62963e-05 prot_Q01469 [extracellular] + pmet_HMR_0340 [extracellular] => cerotic acid [cytosol] | several | - | FABP5 | -
(No5) | 4.62963e-05 prot_Q01469 [extracellular] + pmet_HMR_0344 [extracellular] => ximenic acid [cytosol] | several | - | FABP5 | -
(No5) | 4.62963e-05 prot_Q01469 [extracellular] + pmet_HMR_0348 [extracellular] => linolenate [cytosol] | several | - | FABP5 | -
(No5) | 4.62963e-05 prot_Q01469 [extracellular] + pmet_HMR_0352 [extracellular] => stearidonic acid [cytosol] | several | - | FABP5 | -
(No5) | 4.62963e-05 prot_Q01469 [extracellular] + pmet_HMR_0356 [extracellular] => omega-3-arachidonic acid [cytosol] | several | - | FABP5 | -
(No5) | 4.62963e-05 prot_Q01469 [extracellular] + pmet_HMR_0360 [extracellular] => EPA [cytosol] | several | - | FABP5 | -
(No5) | 4.62963e-05 prot_Q01469 [extracellular] + pmet_HMR_0364 [extracellular] => DPA [cytosol] | several | - | FABP5 | -
(No5) | 4.62963e-05 prot_Q01469 [extracellular] + pmet_HMR_0368 [extracellular] => (9Z,12Z,15Z,18Z,21Z)-TPA [cytosol] | several | - | FABP5 | -
(No5) | 4.62963e-05 prot_Q01469 [extracellular] + pmet_HMR_0372 [extracellular] => (6Z,9Z,12Z,15Z,18Z,21Z)-THA [cytosol] | several | - | FABP5 | -
(No5) | 4.62963e-05 prot_Q01469 [extracellular] + pmet_HMR_0376 [extracellular] => DHA [cytosol] | several | - | FABP5 | -
(No5) | 4.62963e-05 prot_Q01469 [extracellular] + pmet_HMR_0380 [extracellular] => (11Z,14Z,17Z)-eicosatrienoic acid [cytosol] | several | - | FABP5 | -
(No5) | 4.62963e-05 prot_Q01469 [extracellular] + pmet_HMR_0384 [extracellular] => 13,16,19-docosatrienoic acid [cytosol] | several | - | FABP5 | -
(No5) | 4.62963e-05 prot_Q01469 [extracellular] + pmet_HMR_0388 [extracellular] => 10,13,16,19-docosatetraenoic acid [cytosol] | several | - | FABP5 | -
(No5) | 4.62963e-05 prot_Q01469 [extracellular] + pmet_HMR_0392 [extracellular] => 12,15,18,21-tetracosatetraenoic acid [cytosol] | several | - | FABP5 | -
(No5) | 4.62963e-05 prot_Q01469 [extracellular] + pmet_HMR_0396 [extracellular] => linoleate [cytosol] | several | - | FABP5 | -
draw_prot_Q01581 | 57.2931 prot_pool => prot_Q01581 | extracellular | - | HMGCS1 | -
(No3) | 0.000182749 prot_Q01581 [extracellular] + pmet_HMR_0025 [nucleus] => activation-ppara [cytosol] | several | - | HMGCS1 | -
draw_prot_Q01813 | 85.5953 prot_pool => prot_Q01813 | extracellular | - | PFKP | -
(No1) | pmet_HMR_4379 [cytosol] + 7.78089e-07 prot_Q01813 [extracellular] => ADP [cytosol] + fructose-1,6-bisphosphate [cytosol] | several | - | PFKP | -
(No1) | 7.78089e-07 prot_Q01813 [extracellular] + pmet_HMR_4301 [cytosol] => fructose-1,6-bisphosphate [cytosol] + UDP [cytosol] | several | - | PFKP | -
(No1) | 7.78089e-07 prot_Q01813 [extracellular] + pmet_HMR_4774 [cytosol] => CTP [cytosol] + D-tagatose-6-phosphate [cytosol] | several | - | PFKP | -
(No1) | 7.78089e-07 prot_Q01813 [extracellular] + pmet_HMR_4775 [cytosol] => IDP [cytosol] + tagatose-1,6-bisphosphate [cytosol] | several | - | PFKP | -
(No1) | 7.78089e-07 prot_Q01813 [extracellular] + pmet_HMR_4567 [cytosol] => ATP [cytosol] + sedoheptulose-7-phosphate [cytosol] | several | - | PFKP | -
(No1) | 7.78089e-07 prot_Q01813 [extracellular] + pmet_HMR_4568 [cytosol] => sedoheptulose-7-phosphate [cytosol] + UTP [cytosol] | several | - | PFKP | -
(reversible) (No1) | 7.78089e-07 prot_Q01813 [extracellular] + pmet_HMR_4774_REV [cytosol] => CDP [cytosol] + tagatose-1,6-bisphosphate [cytosol] | several | - | PFKP | -
(reversible) (No1) | 7.78089e-07 prot_Q01813 [extracellular] + pmet_HMR_4775_REV [cytosol] => D-tagatose-6-phosphate [cytosol] + ITP [cytosol] | several | - | PFKP | -
(reversible) (No1) | 7.78089e-07 prot_Q01813 [extracellular] + pmet_HMR_4567_REV [cytosol] => ADP [cytosol] + sedoheptulose-1,7-bisphosphate [cytosol] | several | - | PFKP | -
(reversible) (No1) | 7.78089e-07 prot_Q01813 [extracellular] + pmet_HMR_4568_REV [cytosol] => sedoheptulose-1,7-bisphosphate [cytosol] + UDP [cytosol] | several | - | PFKP | -
draw_prot_Q01968 | 104.204 prot_pool => prot_Q01968 | extracellular | - | OCRL | -
(No2) | pmet_HMR_6552 [cytosol] + 0.000128156 prot_Q01968 [extracellular] => 1-phosphatidyl-1D-myo-inositol-4-phosphate [cytosol] + Pi [cytosol] | several | - | OCRL | -
draw_prot_Q01970 | 138.798 prot_pool => prot_Q01970 | extracellular | - | PLCB3 | -
(No6) | pmet_HMR_6559 [cytosol] + 3.20513e-07 prot_Q01970 [extracellular] => 1,2-diacylglycerol-LD-TAG pool [cytosol] + D-myo-inositol-1,4,5-trisphosphate [cytosol] | several | - | PLCB3 | -
(No6) | 3.20513e-07 prot_Q01970 [extracellular] + pmet_HMR_8822 [cytosol] => 1,2-diacylglycerol-LD-TAG pool [cytosol] + 1D-myo-inositol-1,4-bisphosphate [cytosol] | several | - | PLCB3 | -
(No6) | 3.20513e-07 prot_Q01970 [extracellular] + pmet_HMR_8832 [cytosol] => 1,2-diacylglycerol-LD-TAG pool [cytosol] + inositol-1-phosphate [cytosol] | several | - | PLCB3 | -
draw_prot_Q02083 | 40.0657 prot_pool => prot_Q02083 | extracellular | - | NAAA | -
(No8) | pmet_HMR_5336 [cytosol] + 1.66135e-07 prot_Q02083 [extracellular] => glutamate [cytosol] + glycine [cytosol] + S-[2-carboxy-1-(1H-imidazol-4-yl)ethyl]-L-cysteine [cytosol] | several | - | NAAA | -
(No8) | 1.66135e-07 prot_Q02083 [extracellular] + pmet_HMR_5339 [cytosol] => acetate [cytosol] + S-[2-carboxy-1-(1H-imidazol-4-yl)ethyl]-L-cysteine [cytosol] | several | - | NAAA | -
(reversible) (No8) | 1.66135e-07 prot_Q02083 [extracellular] + pmet_HMR_5336_REV [cytosol] => 2 H+ [cytosol] + H2O [cytosol] + S-[2-carboxy-1-(1H-imidazol-4-yl)ethyl]glutathione [cytosol] | several | - | NAAA | -
(reversible) (No8) | 5.86029e-06 prot_Q02083 [extracellular] + pmet_HMR_5339_REV [cytosol] => H2O [cytosol] + N-acetyl-S-[2-carboxy-1-(1H-imidazol-4-yl)ethyl]-L-cysteine [cytosol] | several | - | NAAA | -
draw_prot_Q02127 | 42.8669 prot_pool => prot_Q02127 | extracellular | - | DHODH | -
draw_prot_Q02156 | 83.673 prot_pool => prot_Q02156 | extracellular | - | PRKCE | -
(No237) | pmet_HMR_9577 [cytosol] + 2.80584e-05 prot_Q02156 [extracellular] => ADP [cytosol] + phosphoprotein [cytosol] | several | - | PRKCE | -
draw_prot_Q02218 | 115.934 prot_pool => prot_Q02218 | extracellular | - | OGDH | -
(No2) | pmet_HMR_4239 [mitochondria] + 0.000202807 prot_Q02218 [extracellular] => CO2 [mitochondria] + glutaryl-CoA [mitochondria] + H+ [mitochondria] + NADH [mitochondria] | several | - | OGDH | -
(No1) | 0.000202807 prot_Q02218 [extracellular] + pmet_HMR_4599 [mitochondria] => CO2 [mitochondria] + S-glutaryldihydrolipoamide [mitochondria] | several | - | OGDH | -
(No1) | 0.000202807 prot_Q02218 [extracellular] + pmet_HMR_4209 [mitochondria] => 3-carboxy-1-hydroxypropyl-ThPP [mitochondria] + CO2 [mitochondria] | several | - | OGDH | -
(No2) | 0.000202807 prot_Q02218 [extracellular] + pmet_HMR_5297 [mitochondria] => CO2 [mitochondria] + H+ [mitochondria] + NADH [mitochondria] + succinyl-CoA [mitochondria] | several | - | OGDH | -
(No1) | 0.000202807 prot_Q02218 [extracellular] + pmet_HMR_6411 [mitochondria] => CO2 [mitochondria] + S-succinyldihydrolipoamide [mitochondria] | several | - | OGDH | -
(No1) | 0.000202807 prot_Q02218 [extracellular] + pmet_HMR_6413 [mitochondria] => S-succinyldihydrolipoamide [mitochondria] + thiamin-PP [mitochondria] | several | - | OGDH | -
draw_prot_Q02252 | 57.8392 prot_pool => prot_Q02252 | extracellular | - | ALDH6A1 | -
draw_prot_Q02318 | 60.2343 prot_pool => prot_Q02318 | extracellular | - | CYP27A1 | -
draw_prot_Q02338 | 38.1568 prot_pool => prot_Q02338 | extracellular | - | BDH1 | -
(No1) | pmet_HMR_4461 [mitochondria] + 2.00997e-07 prot_Q02338 [extracellular] => acetoacetate [mitochondria] + H+ [mitochondria] + NADH [mitochondria] | several | - | BDH1 | -
(reversible) (No1) | 3.75375e-07 prot_Q02338 [extracellular] + pmet_HMR_4461_REV [mitochondria] => (R)-3-hydroxybutanoate [mitochondria] + NAD+ [mitochondria] | several | - | BDH1 | -
draw_prot_Q02750 | 43.4387 prot_pool => prot_Q02750 | extracellular | - | MAP2K1 | -
(No53) | pmet_HMR_7617 [cytosol] + 0.00326797 prot_Q02750 [extracellular] => tyrosine-phosphate [cytosol] + ADP [cytosol] | several | - | MAP2K1 | -
(No231) | 0.00326797 prot_Q02750 [extracellular] + pmet_HMR_9577 [cytosol] => ADP [cytosol] + phosphoprotein [cytosol] | several | - | MAP2K1 | -
draw_prot_Q02779 | 103.694 prot_pool => prot_Q02779 | extracellular | - | MAP3K10 | -
(No135) | pmet_HMR_9577 [cytosol] + 0.00106838 prot_Q02779 [extracellular] => ADP [cytosol] + phosphoprotein [cytosol] | several | - | MAP3K10 | -
draw_prot_Q03164 | 431.762 prot_pool => prot_Q03164 | extracellular | - | KMT2A | -
(No9) | pmet_HMR_6975 [cytosol] + 0.0455373 prot_Q03164 [extracellular] => N6-methyl-L-lysine [cytosol] + SAH [cytosol] | several | - | KMT2A | -
(No9) | 0.0455373 prot_Q03164 [extracellular] + pmet_HMR_6976 [cytosol] => N6,N6-dimethyl-L-lysine [cytosol] + SAH [cytosol] | several | - | KMT2A | -
(No9) | 0.0455373 prot_Q03164 [extracellular] + pmet_HMR_6977 [cytosol] => N6,N6,N6-trimethyl-L-lysine [cytosol] + SAH [cytosol] | several | - | KMT2A | -
draw_prot_Q03393 | 16.3855 prot_pool => prot_Q03393 | extracellular | - | PTS | -
draw_prot_Q03426 | 42.4506 prot_pool => prot_Q03426 | extracellular | - | MVK | -
draw_prot_Q04446 | 80.4731 prot_pool => prot_Q04446 | extracellular | - | GBE1 | -
draw_prot_Q04760 | 20.7775 prot_pool => prot_Q04760 | extracellular | - | GLO1 | -
(No1) | pmet_HMR_3853 [cytosol] + 2.45821e-07 prot_Q04760 [extracellular] => (R)-S-lactoylglutathione [cytosol] | several | - | GLO1 | -
draw_prot_Q04771 | 57.1524 prot_pool => prot_Q04771 | extracellular | - | ACVR1 | -
(No108) | pmet_HMR_9577 [cytosol] + 2.80584e-05 prot_Q04771 [extracellular] => ADP [cytosol] + phosphoprotein [cytosol] | several | - | ACVR1 | -
draw_prot_Q04828 | 36.788 prot_pool => prot_Q04828 | extracellular | - | AKR1C1 | -
(No2) | pmet_HMR_2017 [endoplasmic reticulum] + 0.000474834 prot_Q04828 [extracellular] => androsterone [endoplasmic reticulum] + NAD+ [endoplasmic reticulum] | several | - | AKR1C1 | -
(No2) | 0.00019425 prot_Q04828 [extracellular] + pmet_HMR_2019 [endoplasmic reticulum] => androsterone [endoplasmic reticulum] + NADP+ [endoplasmic reticulum] | several | - | AKR1C1 | -
(No2) | 0.00019425 prot_Q04828 [extracellular] + pmet_HMR_1599 [cytosol] => 5beta-cholestan-3alpha,7alpha,12alpha-triol [cytosol] + NADP+ [cytosol] | several | - | AKR1C1 | -
draw_prot_Q04912 | 152.271 prot_pool => prot_Q04912 | extracellular | - | MST1R | -
(No47) | pmet_HMR_7617 [cytosol] + 5.05051e-06 prot_Q04912 [extracellular] => tyrosine-phosphate [cytosol] + ADP [cytosol] | several | - | MST1R | -
draw_prot_Q05193 | 97.4075 prot_pool => prot_Q05193 | extracellular | - | DNM1 | -
(No5) | pmet_HMR_4136 + 0.00015873 prot_Q05193 => GDP + Pi | extracellular | - | DNM1 | -
draw_prot_Q05209 | 88.1056 prot_pool => prot_Q05209 | extracellular | - | PTPN12 | -
(No26) | pmet_HMR_7618 [cytosol] + 1.07666e-06 prot_Q05209 [extracellular] => L-tyrosine [cytosol] + Pi [cytosol] | several | - | PTPN12 | -
draw_prot_Q05397 | 119.232 prot_pool => prot_Q05397 | extracellular | - | PTK2 | -
(No54) | pmet_HMR_7617 [cytosol] + 5.05051e-06 prot_Q05397 [extracellular] => tyrosine-phosphate [cytosol] + ADP [cytosol] | several | - | PTK2 | -
draw_prot_Q05513 | 67.6594 prot_pool => prot_Q05513 | extracellular | - | PRKCZ | -
(No29) | pmet_HMR_9577 [cytosol] + 2.80584e-05 prot_Q05513 [extracellular] => ADP [cytosol] + phosphoprotein [cytosol] | several | - | PRKCZ | -
draw_prot_Q05639 | 50.4696 prot_pool => prot_Q05639 | extracellular | - | EEF1A2 | -
(No4) | pmet_HMR_4136 + 0.00015873 prot_Q05639 => GDP + Pi | extracellular | - | EEF1A2 | -
draw_prot_Q05655 | 77.5041 prot_pool => prot_Q05655 | extracellular | - | PRKCD | -
(No214) | pmet_HMR_9577 [cytosol] + 5.05051e-06 prot_Q05655 [extracellular] => ADP [cytosol] + phosphoprotein [cytosol] | several | - | PRKCD | -
draw_prot_Q05923 | 34.3995 prot_pool => prot_Q05923 | extracellular | - | DUSP2 | -
(No40) | pmet_HMR_7618 [cytosol] + 1.07666e-06 prot_Q05923 [extracellular] => L-tyrosine [cytosol] + Pi [cytosol] | several | - | DUSP2 | -
(No42) | 1.07666e-06 prot_Q05923 [extracellular] + pmet_HMR_9578 [cytosol] => [protein] [cytosol] + Pi [cytosol] | several | - | DUSP2 | -
draw_prot_Q05932 | 64.6087 prot_pool => prot_Q05932 | extracellular | - | FPGS | -
draw_prot_Q05D32 | 52.9982 prot_pool => prot_Q05D32 | extracellular | - | CTDSPL2 | -
(No11) | pmet_HMR_6545 [cytosol] + 2.86074e-07 prot_Q05D32 [extracellular] => 1-phosphatidyl-1D-myo-inositol-3-phosphate [cytosol] + Pi [cytosol] | several | - | CTDSPL2 | -